The Consensus Genome-Scale Metabolic Model of Yeast (hongzhonglu/digital_cell_course): Sphingolipid metabolism
Organism: Saccharomyces cerevisiae S288C
16 reactions and 6 genes.

reaction | equation | compartment | EC | gene rule | PMID
r_0267: ceramide-3 synthase (24C) | ceramide-2 (C24) + H+ + NADPH + oxygen -> ceramide-3 (C24) + H2O + NADP(+) | endoplasmic reticulum | 1.-.-.- | SCS7 [YMR272C] | 18296751, 9368039
r_0269: ceramide-4 synthase (24C) | ceramide-3 (C24) + H+ + NADPH + oxygen -> ceramide-4 (C24) + H2O + NADP(+) | endoplasmic reticulum | 1.-.-.- | SCS7 [YMR272C] | 18296751, 9368039
r_0268: ceramide-3 synthase (26C) | ceramide-2 (C26) + H+ + NADPH + oxygen -> ceramide-3 (C26) + H2O + NADP(+) | endoplasmic reticulum | 1.-.-.- | SCS7 [YMR272C] | 18296751, 9368039
r_0270: ceramide-4 synthase (26C) | ceramide-3 (C26) + H+ + NADPH + oxygen -> ceramide-4 (C26) + H2O + NADP(+) | endoplasmic reticulum | 1.-.-.- | SCS7 [YMR272C] | 18296751, 9368039
r_0342: dihydroceramidase | ceramide-2 (C24) + H2O -> lignoceric acid + phytosphingosine | endoplasmic reticulum | 3.5.1.- | YDC1 [YPL087W] | 10900202, 18296751
r_0340: dihydroceramidase | lignoceric acid + sphinganine <-> ceramide-1 (C24) + H2O | endoplasmic reticulum | 3.5.1.- | YDC1 [YPL087W] | 10900202, 18296751
r_0260: ceramide-1 hydroxylase (24C) | ceramide-1 (C24) + H+ + NADPH + oxygen -> ceramide-2' (C24) + H2O + NADP(+) | endoplasmic reticulum | 1.-.-.- | SCS7 [YMR272C] | 18296751, 9368039
r_1006: sphingolipid long chain base kinase (phytosphingosine) | ATP + phytosphingosine -> ADP + H+ + phytosphingosine 1-phosphate | endoplasmic reticulum | 2.7.1.91 | LCB5 [YLR260W] or LCB4 [YOR171C] | 18296751, 9677363
r_0921: Phytosphingosine phosphate lyase | phytosphingosine 1-phosphate -> 2-hydroxyhexadecanal + O-phosphoethanolamine | endoplasmic reticulum | 4.1.2.27 | DPL1 [YDR294C] | 18296751, 9334171
r_0343: dihydroceramidase | ceramide-2 (C26) + H2O -> cerotic acid + phytosphingosine | endoplasmic reticulum | 3.5.1.- | YDC1 [YPL087W] | 10900202, 18296751
r_0341: dihydroceramidase | cerotic acid + sphinganine <-> ceramide-1 (C26) + H2O | endoplasmic reticulum | 3.5.1.- | YDC1 [YPL087W] | 10900202, 18296751
r_0262: ceramide-1 hydroxylase (26C) | ceramide-1 (C26) + H+ + NADPH + oxygen -> ceramide-2' (C26) + H2O + NADP(+) | endoplasmic reticulum | 1.-.-.- | SCS7 [YMR272C] | 18296751, 9368039
r_1007: sphingolipid long chain base kinase (sphinganine) | ATP + sphinganine -> ADP + H+ + sphinganine 1-phosphate | endoplasmic reticulum | 2.7.1.91 | LCB5 [YLR260W] or LCB4 [YOR171C] | 18296751, 9677363
r_1003: sphinganine phosphate lyase | sphinganine 1-phosphate -> hexadecanal + O-phosphoethanolamine | endoplasmic reticulum | 4.1.2.27 | DPL1 [YDR294C] | 18296751, 9334171
r_4295: 2-Propyn-1-al:NAD+ oxidoreductase | H2O + NAD + 2-Propynal <-> 2 H+ + NADH + Propynoate | cytoplasm | 1.2.1.3 | HFD1 [YMR110C] | -
r_4300: 3alpha,7alpha-Dihydroxy-5beta-cholestan-26-al:NAD+ oxidoreductase | H2O + NAD + 3alpha,7alpha-Dihydroxy-5beta-cholestan-26-al <-> 2 H+ + NADH + 3alpha,7alpha-Dihydroxy-5beta-cholestanate | cytoplasm | 1.2.1.3 | HFD1 [YMR110C] | -